AGORA2 Helicobacter pylori Puno120: genome-scale metabolic model of Helicobacter pylori Puno120 (version 2.01)
AGORA2 reconstructs the metabolism of human-associated microbes: drafts from KBase/ModelSEED refined with the DEMETER pipeline (Heinken et al. 2023, PMID 36658342).

The model has 1301 reactions, 1347 metabolites and 621 genes. Metabolites by compartment: cytoplasm 1121, extracellular 113, periplasm 113.
Reactions are grouped by the subsystem they have in other AGORA2 strains.

Subsystems (reactions, genes):
- Transport, periplasmatic: 218, 0
- Glycerophospholipid metabolism: 149, 32
- Exchange/demand reaction: 127, 102
- Fatty acid synthesis: 99, 6
- Nucleotide interconversion: 52, 29
- Cell wall biosynthesis: 35, 24
- Lipopolysaccharide biosynthesis: 31, 20
- Folate metabolism: 25, 20
- Arginine and proline metabolism: 24, 32
- Glycolysis/gluconeogenesis: 20, 18
- Ubiquinone and other terpenoid-quinone biosynthesis: 19, 8
- Pentose phosphate pathway: 19, 16
- Peptide metabolism: 18, 2
- Xenobiotics metabolism: 18, 9
- Citric acid cycle: 17, 17
- Valine, leucine, and isoleucine metabolism: 15, 8
- Glycine, serine, alanine, and threonine metabolism: 15, 16
- NAD metabolism: 15, 13
- Terpenoid backbone biosynthesis: 14, 9
- Lysine metabolism: 13, 18
- Tryptophan metabolism: 13, 20
- Methionine and cysteine metabolism: 13, 12
- Flavonoid, isoflavonoid, and polyphenol metabolism: 13, 8
- Vitamin B6 metabolism: 12, 13
- Aminosugar metabolism: 12, 17
- CoA synthesis: 11, 10
- Purine synthesis: 11, 6
- Miscellaneous: 11, 19
- Vitamin B2 metabolism: 11, 11
- Purine catabolism: 10, 12
- Fatty acid oxidation: 10, 7
- Vitamin B12 metabolism: 10, 1
- Pyruvate metabolism: 10, 18
- Alanine and aspartate metabolism: 10, 10
- Phenylalanine metabolism: 10, 12
- Pyrimidine synthesis: 9, 12
- Glutathione metabolism: 8, 5
- Biotin metabolism: 8, 8
- Heme synthesis: 8, 8
- Fructose and mannose metabolism: 8, 10
- Pyrimidine catabolism: 7, 6
- Propanoate metabolism: 7, 10
- Glutamate metabolism: 7, 8
- Respiration: 6, 6
- Thiamine metabolism: 6, 11
- Tyrosine metabolism: 5, 5
- Sulfur metabolism: 5, 7
- Nucleotide sugar metabolism: 5, 4
- Pentose and glucuronate interconversions: 5, 6
- Urea cycle: 5, 8
- Phenylpropanoid biosynthesis: 4, 2
- Drug metabolism: 4, 1
- Galactose metabolism: 4, 8
- Cholesterol metabolism: 4, 3
- O-glycan degradation: 4, 1
- Vitamin A metabolism: 4, 4
- Beta-alanine metabolism: 3, 4
- N-glycan degradation: 3, 3
- Bile acid metabolism: 3, 1
- Tetrahydrobiopterin metabolism: 3, 3
- Methane metabolism: 3, 2
- Selenoamino acid metabolism: 3, 3
- Inositol phosphate metabolism: 3, 4
- ROS detoxification: 3, 7
- Ascorbate and aldarate metabolism: 2, 3
- Zeatin biosynthesis: 2, 2
- Aminobenzoate degradation: 2, 2
- Nucleotide salvage pathway: 2, 3
- Atrazine degradation: 2, 2
- Oxidative phosphorylation: 2, 3
- Squalene and cholesterol synthesis: 2, 3
- tRNA Charging: 2, 3
- Glyoxylate and dicarboxylate metabolism: 2, 1
- Histidine metabolism: 2, 3
- Taurine and hypotaurine metabolism: 2, 4
- Histone phosphorylation: 2, 4
- Limonene and pinene degradation: 2, 2
- Unassigned: 2, 1
- Benzoate degradation: 1, 1
- Butanoate metabolism: 1, 2
- Carbon fixation pathways in prokaryotes: 1, 2
- Plant polysaccharide degradation: 1, 1
- Steroid metabolism: 1, 1
- Transport, extracellular: 1, 0
- C5-branched dibasic acid metabolism: 1, 2
- Geraniol degradation: 1, 2
- Sphingolipid metabolism: 1, 2
- Naphthalene degradation: 1, 1
- Cyanoamino acid metabolism: 1, 2
- Starch and sucrose metabolism: 1, 1
- Isoquinoline alkaloid biosynthesis: 1, 1
- Others: 1, 2
- Bile acid synthesis: 1, 1
- Reactions with no subsystem: 1, 0